Glycerophospholipid metabolism in an organism or community that the file does not name
Subsystem of NP_bin_35_pep (JianfengLiu1/Biohydrogen_GEMs_iMeta), a genome-scale metabolic model of an organism or community that the file does not name. It holds 5 reactions and 3 genes.
The model file names no subsystems; reactions are grouped by the subsystem or pathway that their identifiers have in BiGG, VMH, KEGG or MetaCyc, so a group may be only a fragment of its pathway.

reaction | equation | compartment | EC | gene rule | PMID
2-acyl-glycerophospho-glycerol acyltransferase (n-C18:0) | 2-Acyl-sn-glycero-3-phosphoglycerol (n-C18:0) + ATP + Octadecanoate (n-C18:0) => AMP + Phosphatidylglycerol (dioctadecanoyl, n-C18:0) + Diphosphate | cytosol | - | - | -
Diacylglycerol kinase (n-C16:0) | 1,2-Diacyl-sn-glycerol (dihexadecanoyl, n-C16:0) + ATP => ADP + H+ + 1,2-dihexadecanoyl-sn-glycerol 3-phosphate | cytosol | 2.7.1.107 | NP_bin_35_GM002608 | -
Glycerol 3 phosphate dehydrogenase  NAD | Dihydroxyacetone phosphate + H+ + NADH <=> Glycerol 3-phosphate + NAD+ | cytosol | 1.1.1.8, 1.1.1.94 | NP_bin_35_GM001175 or NP_bin_35_GM001538 | -
Phosphatidate phosphatase (periplasmic, n-C16:0) | H2O + 1,2-dihexadecanoyl-sn-glycerol 3-phosphate => 1,2-Diacyl-sn-glycerol (dihexadecanoyl, n-C16:0) + Phosphate | periplasm | 3.1.3.4 | - | -
Phospholipase A1 (phosphatidylglycerol, n-C18:0) (periplasm) | H2O + Phosphatidylglycerol (dioctadecanoyl, n-C18:0) => 2-Acyl-sn-glycero-3-phosphoglycerol (n-C18:0) + H+ + Octadecanoate (n-C18:0) | periplasm | - | - | -

Genes: NP_bin_35_GM002608, NP_bin_35_GM001175, NP_bin_35_GM001538